One subsystem of allOutput (diCenzo-GC/S_meliloti_pSymA_swapping), a genome-scale metabolic model of an organism or community that the file does not name: 3 reactions and 5 genes.
The model file names no subsystems; reactions are grouped by the subsystem or pathway that their identifiers have in BiGG, VMH, KEGG or MetaCyc, so a group may be only a fragment of its pathway.

reaction | equation | compartment | EC | gene rule | PMID
L-Alanine racemase | L-Alanine <-> D-Alanine | cytosol | 5.1.1.1 | smc00557 or (smc00557) | -
D-Alanine:2-oxoglutarate aminotransferase | 2-Oxoglutarate + D-Alanine <-> Pyruvate + D-Glutamate | cytosol | 2.6.1.21 | (Annotated_BL225C.CDS.10981 or smc01047) or ((smc01047)) | -
D-AlanineD-Alanine ligase (ADP-forming) | ATP + 2 D-Alanine -> H+ + Phosphate + ADP + Ala-Ala | cytosol | 6.3.2.4 | smc01871 or (smc01871 or (Annotated_BL225C.CDS.11197)) | -

Subsystem: D-Alanine metabolism